Alternate Carbon Metabolism in synthetic bacterium JCVI-Syn3A
Subsystem of mmsyn (BeeAnka/EFMlrs), a genome-scale metabolic model of synthetic bacterium JCVI-Syn3A. It holds 10 reactions and 8 genes.
The model file names no subsystems; reactions are grouped by the subsystem or pathway that their identifiers have in BiGG, VMH, KEGG or MetaCyc, so a group may be only a fragment of its pathway.

reaction | equation | compartment | EC | gene rule | PMID
AMANK: N-acetyl-D-mannosamine kinase | N-Acetyl-D-mannosamine + ATP => N-Acetyl-D-mannosamine 6-phosphate + ADP + H+ | cytosol | 2.7.1.60 | MMSYN1_0495 | -
AGDC: N-acetylglucosamine-6-phosphate deacetylase | N-Acetyl-D-glucosamine 6-phosphate + H2O => Acetate + D-Glucosamine 6-phosphate | cytosol | 3.5.1.25 | MMSYN1_0493 | -
G6PDA: Glucosamine-6-phosphate deaminase | D-Glucosamine 6-phosphate + H2O => D-Fructose 6-phosphate + H+ + NH3 | cytosol | 3.5.99.6 | MMSYN1_0726 | -
MAN6PI: Mannose-6-phosphate isomerase | D-Mannose 6-phosphate => D-Fructose 6-phosphate | cytosol | 5.3.1.8 | MMSYN1_0435 | -
PPM: Phosphopentomutase | D-ribose 1-phosphate => D-ribose 5-phosphate | cytosol | 5.4.2, 5.4.2.2, 5.4.2.7 | MMSYN1_0733 | -
PPM2: Phosphopentomutase 2 (deoxyribose) | 2-Deoxy-D-ribose 1-phosphate => 2-Deoxy-D-ribose 5-phosphate | cytosol | 5.4.2.7 | MMSYN1_0733 | -
DRPA: Deoxyribose-phosphate aldolase | 2-Deoxy-D-ribose 5-phosphate => Acetaldehyde + Glyceraldehyde 3-phosphate | cytosol | 4.1.2.4 | MMSYN1_0732 | -
GLYK: Glycerol kinase | ATP + Glycerol => ADP + Glycerol 3-phosphate + H+ | cytosol | 2.7.1.30 | MMSYN1_0218 | -
PGMT: Phosphoglucomutase | D-Glucose 6-phosphate => D-Glucose 1-phosphate | cytosol | 5.4.2.2, 5.4.2.5, 5.4.2.8 | MMSYN1_0733 | -
UDPG4E: UDPglucose 4-epimerase | UDP-glucose => UDP-galactose | cytosol | 5.1.3.2 | MMSYN1_0813 | -